# Microbial metabolism in diverse environments - Sulfurifustis variabilis (part 2 of 2)
KEGG pathway sva01120
Organism: Sulfurifustis variabilis (Prokaryotes > Bacteria > other Gammaproteobacteria > Sulfurifustis)
Derived from the reference map by orthology, which does not show that the pathway is active here.

[Further reactions]
  Pyruvate <=> Acetyl-CoA. Pyruvate + CoA + NAD+ <=> Acetyl-CoA + CO2 + NADH + H+ (R00209, EC 1.2.1.104). Catalysed by pyruvate dehydrogenase E1 component subunit alpha: SVA_2881; pyruvate dehydrogenase E1 component subunit beta: SVA_2880; dihydrolipoyl dehydrogenase: SVA_0034, SVA_2879.
  Succinate semialdehyde <=> Succinate. Succinate semialdehyde + NAD+ + H2O <=> Succinate + NADH + H+ (R00713, EC 1.2.1.16). Catalysed by succinate-semialdehyde dehydrogenase / glutarate-semialdehyde dehydrogenase: SVA_0152.
  Succinate semialdehyde <=> Succinate. Succinate semialdehyde + NADP+ + H2O <=> Succinate + NADPH + H+ (R00714, EC 1.2.1.16, 1.2.1.79). Catalysed by succinate-semialdehyde dehydrogenase / glutarate-semialdehyde dehydrogenase: SVA_0152.
  L-Glutamate <=> L-Glutamine. 2 L-Glutamate + NADP+ <=> L-Glutamine + 2-Oxoglutarate + NADPH + H+ (R00114, EC 1.4.1.13). Catalysed by glutamate synthase (NADPH) large chain: SVA_0057; glutamate synthase (NADPH) small chain: SVA_0058, SVA_2724.
  2-Oxoglutarate <=> Succinyl-CoA. 2-Oxoglutarate + CoA + NAD+ <=> Succinyl-CoA + CO2 + NADH + H+ (R08549, EC 1.2.1.105). Catalysed by 2-oxoglutarate dehydrogenase E1 component: SVA_0032; dihydrolipoyl dehydrogenase: SVA_0034, SVA_2879; 2-oxoglutarate dehydrogenase E2 component (dihydrolipoamide succinyltransferase): SVA_0033.
  L-Glutamate <=> L-Glutamyl-tRNA(Glu). tRNA(Glu) + L-Glutamate + ATP <=> L-Glutamyl-tRNA(Glu) + Diphosphate + AMP (R05578, EC 6.1.1.17). Catalysed by glutamyl-tRNA synthetase: SVA_1328.
  L-Glutamyl-tRNA(Glu) <=> (S)-4-Amino-5-oxopentanoate. L-Glutamyl-tRNA(Glu) + NADPH + H+ <=> (S)-4-Amino-5-oxopentanoate + tRNA(Glu) + NADP+ (R04109, EC 1.2.1.70). Catalysed by glutamyl-tRNA reductase: SVA_0570.
  (S)-4-Amino-5-oxopentanoate <=> 5-Aminolevulinate. 5-Aminolevulinate <=> (S)-4-Amino-5-oxopentanoate (R02272, EC 5.4.3.8). Catalysed by glutamate-1-semialdehyde 2,1-aminomutase: SVA_3867.
  5-Aminolevulinate <=> Porphobilinogen. 2 5-Aminolevulinate <=> Porphobilinogen + 2 H2O (R00036, EC 4.2.1.24). Catalysed by porphobilinogen synthase: SVA_0379.
  Porphobilinogen <=> Hydroxymethylbilane. 4 Porphobilinogen + H2O <=> Hydroxymethylbilane + 4 Ammonia (R00084, EC 2.5.1.61). Catalysed by hydroxymethylbilane synthase: SVA_0502.
  Hydroxymethylbilane <=> Uroporphyrinogen III. Hydroxymethylbilane <=> Uroporphyrinogen III + H2O (R03165, EC 4.2.1.75). Catalysed by uroporphyrinogen-III synthase: SVA_0501.
  Uroporphyrinogen III <=> Precorrin 2. 2 S-Adenosyl-L-methionine + Uroporphyrinogen III <=> 2 S-Adenosyl-L-homocysteine + Precorrin 2 (R03194, EC 2.1.1.107). Catalysed by uroporphyrin-III C-methyltransferase / precorrin-2 dehydrogenase / sirohydrochlorin ferrochelatase: SVA_1970; uroporphyrin-III C-methyltransferase: SVA_0500.
  Precorrin 2 <=> Sirohydrochlorin. Precorrin 2 + NAD+ <=> Sirohydrochlorin + NADH + H+ (R03947, EC 1.3.1.76). Catalysed by uroporphyrin-III C-methyltransferase / precorrin-2 dehydrogenase / sirohydrochlorin ferrochelatase: SVA_1970.
  Isocitrate <=> Glyoxylate. Isocitrate <=> Succinate + Glyoxylate (R00479, EC 4.1.3.1). Catalysed by isocitrate/methylisocitrate lyase: SVA_2256.
  3-Phospho-D-glycerate <=> 3-Phosphonooxypyruvate. 3-Phospho-D-glycerate + NAD+ <=> 3-Phosphonooxypyruvate + NADH + H+ (R01513, EC 1.1.1.95). Catalysed by D-3-phosphoglycerate dehydrogenase / 2-oxoglutarate reductase: SVA_2075.
  D-Fructose 6-phosphate <=> D-Erythrose 4-phosphate. D-Fructose 6-phosphate + Orthophosphate <=> Acetyl phosphate + D-Erythrose 4-phosphate + H2O (R00761, EC 4.1.2.22). Catalysed by xylulose-5-phosphate/fructose-6-phosphate phosphoketolase: SVA_1773, SVA_3171.
  D-Fructose 6-phosphate <=> D-Fructose 1,6-bisphosphate. Diphosphate + D-Fructose 6-phosphate <=> Orthophosphate + D-Fructose 1,6-bisphosphate (R00764, EC 2.7.1.90). Catalysed by ATP-dependent phosphofructokinase / diphosphate-dependent phosphofructokinase: SVA_0376.
  D-Ribose 5-phosphate <=> 5-Phospho-alpha-D-ribose 1-diphosphate. ATP + D-Ribose 5-phosphate <=> AMP + 5-Phospho-alpha-D-ribose 1-diphosphate (R01049, EC 2.7.6.1). Catalysed by ribose-phosphate pyrophosphokinase: SVA_0576, SVA_2970.
  D-Lysine <=> 6-Amino-2-oxohexanoate. D-Lysine + 2-Oxo acid <=> 6-Amino-2-oxohexanoate + D-Amino acid (R02851, EC 2.6.1.21). Catalysed by D-alanine transaminase: SVA_0174.
  L-Serine <=> O-Acetyl-L-serine. L-Serine + Acetyl-CoA <=> O-Acetyl-L-serine + CoA (R00586, EC 2.3.1.30). Catalysed by serine O-acetyltransferase: SVA_1570.
  L-Serine <=> 5,10-Methylenetetrahydromethanopterin. L-Serine + 5,6,7,8-Tetrahydromethanopterin <=> 5,10-Methylenetetrahydromethanopterin + Glycine + H2O (R09099, EC 2.1.2.1). Catalysed by glycine hydroxymethyltransferase: SVA_2110.
  2-Phospho-D-glycerate <=> 3-Phospho-D-glycerate (R01518, EC 5.4.2.11, 5.4.2.12). Catalysed by 2,3-bisphosphoglycerate-dependent phosphoglycerate mutase: SVA_2458; 2,3-bisphosphoglycerate-independent phosphoglycerate mutase: SVA_0416.
  alpha-D-Glucose 6-phosphate <=> beta-D-Fructose 6-phosphate (R02740, EC 5.3.1.9). Catalysed by glucose-6-phosphate isomerase: SVA_1298.
  3,4-Dihydroxybenzoate <=> 3-Carboxy-cis,cis-muconate. 3,4-Dihydroxybenzoate + Oxygen <=> 3-Carboxy-cis,cis-muconate (R01631, EC 1.13.11.3). Catalysed by protocatechuate 3,4-dioxygenase, beta subunit: SVA_0961.
  Formate <=> CO2. Formate + NAD+ <=> H+ + CO2 + NADH (R00519, EC 1.17.1.9). Catalysed by formate dehydrogenase major subunit: SVA_2334; formate dehydrogenase iron-sulfur subunit: SVA_2333; formate dehydrogenase subunit gamma: SVA_2330.
  2,3-Dihydroxytoluene <=> 2-Hydroxy-6-keto-2,4-heptadienoate. 2,3-Dihydroxytoluene + Oxygen <=> 2-Hydroxy-6-keto-2,4-heptadienoate (R04089, EC 1.13.11.2). Catalysed by catechol 2,3-dioxygenase: SVA_1031.
  Links Coenzyme M + 5-Methyl-H4SPT and 2-(Methylthio)ethanesulfonate + Tetrahydrosarcinapterin. 5-Methyl-H4SPT + Coenzyme M + 2 Sodium cation(side 1) <=> Tetrahydrosarcinapterin + 2-(Methylthio)ethanesulfonate + 2 Sodium cation(side 2) (R12291, EC 7.2.1.4). Catalysed by tetrahydromethanopterin S-methyltransferase subunit A: SVA_2695.
  D-Gluconic acid <=> 6-Phospho-D-gluconate. ATP + D-Gluconic acid <=> ADP + 6-Phospho-D-gluconate (R01737, EC 2.7.1.12). Catalysed by gluconokinase: SVA_1719.
  D-Gluconic acid <=> 2-Keto-D-gluconic acid. D-Gluconic acid + NADP+ <=> 2-Keto-D-gluconic acid + NADPH + H+ (R01739, EC 1.1.1.215). Catalysed by glyoxylate/hydroxypyruvate/2-ketogluconate reductase: SVA_3386.
  L-Aspartate 4-semialdehyde <=> (2S,4S)-4-Hydroxy-2,3,4,5-tetrahydrodipicolinate. L-Aspartate 4-semialdehyde + Pyruvate <=> (2S,4S)-4-Hydroxy-2,3,4,5-tetrahydrodipicolinate + H2O (R10147, EC 4.3.3.7). Catalysed by 4-hydroxy-tetrahydrodipicolinate synthase: SVA_2956.
  3-Hydroxypimeloyl-CoA <=> 3-Oxopimeloyl-CoA. 3-Hydroxypimeloyl-CoA + NAD+ <=> 3-Oxopimeloyl-CoA + NADH + H+ (R05305, EC 1.1.1.35). Catalysed by 3-hydroxyacyl-CoA dehydrogenase / enoyl-CoA hydratase / 3-hydroxybutyryl-CoA epimerase: SVA_3856.
  Ammonia <=> L-Glutamine. ATP + L-Glutamate + Ammonia <=> ADP + Orthophosphate + L-Glutamine (R00253, EC 6.3.1.2). Catalysed by glutamine synthetase: SVA_2960, SVA_3621.
  Sulfate <=> Adenylyl sulfate. ADP + Sulfate <=> Orthophosphate + Adenylyl sulfate (R00530, EC 2.7.7.5). Catalysed by sulfate adenylyltransferase (ADP) / ATP adenylyltransferase: SVA_1021.
  3'-Phosphoadenylyl sulfate <=> Adenylyl sulfate. 3'-Phosphoadenylyl sulfate + H2O <=> Adenylyl sulfate + Orthophosphate (R00508, EC 3.1.3.7). Catalysed by 3'(2'), 5'-bisphosphate nucleotidase: SVA_3741.
  Sulfite <=> Sulfate. Sulfite + Quinone + H2O <=> Sulfate + Hydroquinone (R11487, EC 1.8.5.6). Catalysed by sulfite dehydrogenase (quinone) subunit SoeA: SVA_2737; sulfite dehydrogenase (quinone) subunit SoeB: SVA_2736; sulfite dehydrogenase (quinone) subunit SoeC: SVA_2734.
  O-Succinyl-L-homoserine + Hydrogen sulfide <=> L-Homocysteine + Succinate (R01288, EC 2.5.1.-). Catalysed by O-succinylhomoserine sulfhydrylase: SVA_0726.
  Hydrogen sulfide <=> Polysulfide. n Hydrogen sulfide + n Quinone <=> Polysulfide + n Hydroquinone (R10152, EC 1.8.5.4). Catalysed by sulfide:quinone oxidoreductase: SVA_1781, SVA_2675, SVA_3205.
  S-Sulfanylglutathione <=> Sulfite. S-Sulfanylglutathione + Oxygen + H2O <=> Glutathione + Sulfite (R08678, EC 1.13.11.18). Catalysed by sulfur dioxygenase: SVA_0968.
  Methanethiol <=> Hydrogen sulfide. Methanethiol + Oxygen + H2O <=> Hydrogen sulfide + Formaldehyde + Hydrogen peroxide (R01851, EC 1.8.3.4). Catalysed by methanethiol oxidase: SVA_0838.
  Methanethiol <=> Dimethyl sulfide. S-Adenosyl-L-methionine + Methanethiol <=> S-Adenosyl-L-homocysteine + Dimethyl sulfide (R11546, EC 2.1.1.334). Catalysed by methanethiol S-methyltransferase: SVA_3646.
  Thiosulfate <=> Sulfite. Thiosulfate + Cyanide ion <=> Sulfite + Thiocyanate (R01931, EC 2.8.1.1). Catalysed by thiosulfate/3-mercaptopyruvate sulfurtransferase: SVA_1948, SVA_2137, SVA_3195, SVA_3761.
  D-Glucose 1-phosphate <=> UDP-glucose. UTP + D-Glucose 1-phosphate <=> Diphosphate + UDP-glucose (R00289, EC 2.7.7.9). Catalysed by UTP--glucose-1-phosphate uridylyltransferase: SVA_2038.
  UDP-glucose <=> UDP-glucuronate. UDP-glucose + H2O + 2 NAD+ <=> UDP-glucuronate + 2 NADH + 2 H+ (R00286, EC 1.1.1.22). Catalysed by UDPglucose 6-dehydrogenase: SVA_2040.
  Trithionate <=> HSO3-. Trithionate + HO- + NAD+ + 2 H2O <=> 3 HSO3- + NADH + H+ (R00295, EC 1.8.1.22). Catalysed by dissimilatory sulfite reductase alpha subunit: SVA_0258, SVA_1954; dissimilatory sulfite reductase beta subunit: SVA_0259, SVA_1955; dissimilatory sulfite reductase flavoprotein subunit: SVA_1962.
  D-Fructose 1-phosphate <=> Glycerone phosphate. D-Fructose 1-phosphate <=> Glycerone phosphate + D-Glyceraldehyde (R02568, EC 4.1.2.13). Catalysed by fructose-bisphosphate aldolase, class I: SVA_3481; fructose-bisphosphate aldolase, class II: SVA_3455, SVA_3480.
  beta-D-Glucose <=> beta-D-Glucose 6-phosphate. ATP + beta-D-Glucose <=> ADP + beta-D-Glucose 6-phosphate (R01600, EC 2.7.1.2). Catalysed by glucokinase: SVA_2124.
  alpha-D-Glucose <=> alpha-D-Glucose 6-phosphate. ATP + alpha-D-Glucose <=> ADP + alpha-D-Glucose 6-phosphate (R01786, EC 2.7.1.2). Catalysed by glucokinase: SVA_2124.
  D-Glucose 1-phosphate <=> alpha-D-Glucose 6-phosphate (R00959, EC 5.4.2.2). Catalysed by phosphoglucomutase: SVA_3192; phosphomannomutase / phosphoglucomutase: SVA_2514.
  Benzoyl phosphate <=> Benzoate. Benzoyl phosphate + H2O <=> Benzoate + Orthophosphate (R01421, EC 3.6.1.7). Catalysed by acylphosphatase: SVA_2488.
  Pyridoxamine <=> Pyridoxal. Pyridoxamine + H2O + Oxygen <=> Pyridoxal + Ammonia + Hydrogen peroxide (R01710, EC 1.4.3.5). Catalysed by pyridoxamine 5'-phosphate oxidase: SVA_3781.
  Pyridoxine <=> Pyridoxal. Pyridoxine + Oxygen <=> Pyridoxal + Hydrogen peroxide (R01711, EC 1.4.3.5). Catalysed by pyridoxamine 5'-phosphate oxidase: SVA_3781.
  O-Phospho-L-homoserine <=> L-Threonine. O-Phospho-L-homoserine + H2O <=> L-Threonine + Orthophosphate (R01466, EC 4.2.3.1). Catalysed by threonine synthase: SVA_1699.
  L-Homoserine <=> L-Aspartate 4-semialdehyde. L-Homoserine + NAD+ <=> L-Aspartate 4-semialdehyde + NADH + H+ (R01773, EC 1.1.1.3). Catalysed by homoserine dehydrogenase: SVA_1698.
  L-Homoserine <=> L-Aspartate 4-semialdehyde. L-Homoserine + NADP+ <=> L-Aspartate 4-semialdehyde + NADPH + H+ (R01775, EC 1.1.1.3). Catalysed by homoserine dehydrogenase: SVA_1698.
  L-Homoserine <=> O-Succinyl-L-homoserine. Succinyl-CoA + L-Homoserine <=> CoA + O-Succinyl-L-homoserine (R01777, EC 2.3.1.46). Catalysed by homoserine O-succinyltransferase/O-acetyltransferase: SVA_3773.
  N-Succinyl-LL-2,6-diaminoheptanedioate <=> LL-2,6-Diaminoheptanedioate. N-Succinyl-LL-2,6-diaminoheptanedioate + H2O <=> Succinate + LL-2,6-Diaminoheptanedioate (R02734, EC 3.5.1.18). Catalysed by succinyl-diaminopimelate desuccinylase: SVA_1910.
  LL-2,6-Diaminoheptanedioate <=> meso-2,6-Diaminoheptanedioate (R02735, EC 5.1.1.7). Catalysed by diaminopimelate epimerase: SVA_0518.
  meso-2,6-Diaminoheptanedioate <=> L-Lysine. meso-2,6-Diaminoheptanedioate <=> L-Lysine + CO2 (R00451, EC 4.1.1.20). Catalysed by diaminopimelate decarboxylase: SVA_0514.
  2-Carboxy-2,5-dihydro-5-oxofuran-2-acetate <=> 2-Oxo-2,3-dihydrofuran-5-acetate. 2-Carboxy-2,5-dihydro-5-oxofuran-2-acetate <=> 2-Oxo-2,3-dihydrofuran-5-acetate + CO2 (R03470, EC 4.1.1.44). Catalysed by 4-carboxymuconolactone decarboxylase: SVA_0211.
  (2E)-5-Methylhexa-2,4-dienoyl-CoA <=> 3-Hydroxy-5-methylhex-4-enoyl-CoA. (2E)-5-Methylhexa-2,4-dienoyl-CoA + H2O <=> 3-Hydroxy-5-methylhex-4-enoyl-CoA (R08093, EC 4.2.1.17). Catalysed by 3-hydroxyacyl-CoA dehydrogenase / enoyl-CoA hydratase / 3-hydroxybutyryl-CoA epimerase: SVA_3856.
  3-Hydroxy-5-methylhex-4-enoyl-CoA <=> 5-Methyl-3-oxo-4-hexenoyl-CoA. 3-Hydroxy-5-methylhex-4-enoyl-CoA + NAD+ <=> 5-Methyl-3-oxo-4-hexenoyl-CoA + NADH + H+ (R08094, EC 1.1.1.35). Catalysed by 3-hydroxyacyl-CoA dehydrogenase / enoyl-CoA hydratase / 3-hydroxybutyryl-CoA epimerase: SVA_3856.
  (S)-Mandelate <=> (R)-Mandelate (R03791, EC 5.1.2.2). Catalysed by mandelate racemase: SVA_2865.
  4-Hydroxyphenylglyoxylate <=> 4-Hydroxybenzaldehyde. 4-Hydroxyphenylglyoxylate <=> 4-Hydroxybenzaldehyde + CO2 (R02672, EC 4.1.1.7). Catalysed by benzoylformate decarboxylase: SVA_2012.
  (S)-4-Hydroxymandelate <=> (R)-4-Hydroxymandelate (R04161, EC 5.1.2.2). Catalysed by mandelate racemase: SVA_2865.
  O-Phospho-L-serine <=> 3-Phosphonooxypyruvate. O-Phospho-L-serine + 2-Oxoglutarate <=> 3-Phosphonooxypyruvate + L-Glutamate (R04173, EC 2.6.1.52). Catalysed by phosphoserine aminotransferase: SVA_2076.
  2,3,4,5-Tetrahydrodipicolinate <=> (2S,4S)-4-Hydroxy-2,3,4,5-tetrahydrodipicolinate. 2,3,4,5-Tetrahydrodipicolinate + NAD+ + H2O <=> (2S,4S)-4-Hydroxy-2,3,4,5-tetrahydrodipicolinate + NADH + H+ (R04198, EC 1.17.1.8). Catalysed by 4-hydroxy-tetrahydrodipicolinate reductase: SVA_2432.
  2,3,4,5-Tetrahydrodipicolinate <=> (2S,4S)-4-Hydroxy-2,3,4,5-tetrahydrodipicolinate. 2,3,4,5-Tetrahydrodipicolinate + NADP+ + H2O <=> (2S,4S)-4-Hydroxy-2,3,4,5-tetrahydrodipicolinate + NADPH + H+ (R04199, EC 1.17.1.8). Catalysed by 4-hydroxy-tetrahydrodipicolinate reductase: SVA_2432.
  Protoanemonin <=> cis-Acetylacrylate. Protoanemonin + H2O <=> cis-Acetylacrylate (R05510, EC 3.1.1.45). Catalysed by carboxymethylenebutenolidase: SVA_0296, SVA_1502.
  2,3,4,5-Tetrahydrodipicolinate <=> N-Succinyl-2-L-amino-6-oxoheptanedioate. Succinyl-CoA + 2,3,4,5-Tetrahydrodipicolinate + H2O <=> CoA + N-Succinyl-2-L-amino-6-oxoheptanedioate (R04365, EC 2.3.1.117). Catalysed by 2,3,4,5-tetrahydropyridine-2,6-dicarboxylate N-succinyltransferase: SVA_1909.
  N-Succinyl-LL-2,6-diaminoheptanedioate <=> N-Succinyl-2-L-amino-6-oxoheptanedioate. N-Succinyl-LL-2,6-diaminoheptanedioate + 2-Oxoglutarate <=> N-Succinyl-2-L-amino-6-oxoheptanedioate + L-Glutamate (R04475, EC 2.6.1.17). Catalysed by acetylornithine/N-succinyldiaminopimelate aminotransferase: SVA_2893.
  cis-4-Carboxymethylenebut-2-en-4-olide <=> 2-Maleylacetate. cis-4-Carboxymethylenebut-2-en-4-olide + H2O <=> 2-Maleylacetate (R03893, EC 3.1.1.45). Catalysed by carboxymethylenebutenolidase: SVA_0296, SVA_1502.
  3-Sulfocatechol <=> 2-Hydroxymuconate. 3-Sulfocatechol + Oxygen + H2O <=> 2-Hydroxymuconate + Sulfite (R07795, EC 1.13.11.2). Catalysed by catechol 2,3-dioxygenase: SVA_1031.
  1,2-Dichloroethane <=> 2-Chloroethanol. 1,2-Dichloroethane + H2O <=> 2-Chloroethanol + Hydrochloric acid (R05284, EC 3.8.1.5). Catalysed by haloalkane dehalogenase: SVA_0114.
  Chloroacetic acid <=> Glycolate. Chloroacetic acid + H2O <=> Glycolate + Hydrochloric acid (R05287, EC 3.8.1.2). Catalysed by 2-haloacid dehalogenase: SVA_2593.
  trans-1,3-Dichloropropene <=> trans-3-Chloro-2-propene-1-ol. trans-1,3-Dichloropropene + H2O <=> trans-3-Chloro-2-propene-1-ol + Hydrochloric acid (R05367, EC 3.8.1.5). Catalysed by haloalkane dehalogenase: SVA_0114.
  cis-1,3-Dichloropropene <=> cis-3-Chloro-2-propene-1-ol. cis-1,3-Dichloropropene + H2O <=> cis-3-Chloro-2-propene-1-ol + Hydrochloric acid (R05368, EC 3.8.1.5). Catalysed by haloalkane dehalogenase: SVA_0114.
  1,3,4,6-Tetrachloro-1,4-cyclohexadiene <=> 2,4,5-Trichloro-2,5-cyclohexadiene-1-ol. 1,3,4,6-Tetrachloro-1,4-cyclohexadiene + H2O <=> 2,4,5-Trichloro-2,5-cyclohexadiene-1-ol + Hydrochloric acid (R05369, EC 3.8.1.5). Catalysed by haloalkane dehalogenase: SVA_0114.
  2,4,5-Trichloro-2,5-cyclohexadiene-1-ol <=> 2,5-Dichloro-2,5-cyclohexadiene-1,4-diol. 2,4,5-Trichloro-2,5-cyclohexadiene-1-ol + H2O <=> 2,5-Dichloro-2,5-cyclohexadiene-1,4-diol + Hydrochloric acid (R05370, EC 3.8.1.5). Catalysed by haloalkane dehalogenase: SVA_0114.
  3-Vinylcatechol <=> 2-Hydroxy-6-oxoocta-2,4,7-trienoate. 3-Vinylcatechol + Oxygen <=> 2-Hydroxy-6-oxoocta-2,4,7-trienoate (R05404, EC 1.13.11.2). Catalysed by catechol 2,3-dioxygenase: SVA_1031.
  Phenylpropanoate <=> cis-3-(Carboxy-ethyl)-3,5-cyclo-hexadiene-1,2-diol. Phenylpropanoate + Oxygen + NADH + H+ <=> cis-3-(Carboxy-ethyl)-3,5-cyclo-hexadiene-1,2-diol + NAD+ (R06782, EC 1.14.12.19). Catalysed by 3-phenylpropionate/trans-cinnamate dioxygenase ferredoxin reductase component: SVA_3652; 3-phenylpropionate/trans-cinnamate dioxygenase ferredoxin component: SVA_1580.
  4-Chlorocatechol <=> 5-Chloro-2-hydroxymuconic semialdehyde. 4-Chlorocatechol + Oxygen <=> 5-Chloro-2-hydroxymuconic semialdehyde (R05406, EC 1.13.11.2). Catalysed by catechol 2,3-dioxygenase: SVA_1031.
  cis-2-Chloro-4-carboxymethylenebut-2-en-1,4-olide <=> 2-Chloromaleylacetate. cis-2-Chloro-4-carboxymethylenebut-2-en-1,4-olide + H2O <=> 2-Chloromaleylacetate (R05511, EC 3.1.1.45). Catalysed by carboxymethylenebutenolidase: SVA_0296, SVA_1502.
  trans-4-Carboxymethylenebut-2-en-4-olide <=> 2-Maleylacetate. trans-4-Carboxymethylenebut-2-en-4-olide + H2O <=> 2-Maleylacetate (R06838, EC 3.1.1.45). Catalysed by carboxymethylenebutenolidase: SVA_0296, SVA_1502.
  2,5-Dichloro-carboxymethylenebut-2-en-4-olide <=> 2,5-Dichloro-4-oxohex-2-enedioate. 2,5-Dichloro-carboxymethylenebut-2-en-4-olide + H2O <=> 2,5-Dichloro-4-oxohex-2-enedioate (R06835, EC 3.1.1.45). Catalysed by carboxymethylenebutenolidase: SVA_0296, SVA_1502.
  alpha-Oxo-benzeneacetic acid <=> Benzaldehyde. alpha-Oxo-benzeneacetic acid <=> Benzaldehyde + CO2 (R01764, EC 4.1.1.7). Catalysed by benzoylformate decarboxylase: SVA_2012.
  beta-1,2,3,4,5,6-Hexachlorocyclohexane <=> beta-2,3,4,5,6-Pentachlorocyclohexanol. beta-1,2,3,4,5,6-Hexachlorocyclohexane + H2O <=> beta-2,3,4,5,6-Pentachlorocyclohexanol + Hydrochloric acid (R07669, EC 3.8.1.5). Catalysed by haloalkane dehalogenase: SVA_0114.
  beta-2,3,4,5,6-Pentachlorocyclohexanol <=> beta-2,3,5,6-Tetrachloro-1,4-cyclohexanediol. beta-2,3,4,5,6-Pentachlorocyclohexanol + H2O <=> beta-2,3,5,6-Tetrachloro-1,4-cyclohexanediol + Hydrochloric acid (R07670, EC 3.8.1.5). Catalysed by haloalkane dehalogenase: SVA_0114.
  Trinitrotoluene <=> 4-Hydroxylamino-2,6-dinitrotoluene. Trinitrotoluene + 2 NADPH + 2 H+ <=> 4-Hydroxylamino-2,6-dinitrotoluene + 2 NADP+ + H2O (R08014, EC 1.-.-.-). Catalysed by N-ethylmaleimide reductase: SVA_1413.
  2,4-Diamino-6-nitrotoluene <=> 2,4-Diamino-6-hydroxylaminotoluene (R08034, EC 1.12.99.6, 1.2.7.1). Catalysed by pyruvate ferredoxin oxidoreductase alpha subunit: SVA_3226; pyruvate ferredoxin oxidoreductase beta subunit: SVA_0233, SVA_3225; pyruvate ferredoxin oxidoreductase gamma subunit: SVA_3227; hydrogenase large subunit: SVA_2176; hydrogenase small subunit: SVA_2179.
  2,4-Diamino-6-hydroxylaminotoluene <=> 2,4,6-Triaminotoluene (R08035, EC 1.8.1.22). Catalysed by dissimilatory sulfite reductase alpha subunit: SVA_0258, SVA_1954; dissimilatory sulfite reductase beta subunit: SVA_0259, SVA_1955; dissimilatory sulfite reductase flavoprotein subunit: SVA_1962.
  Trinitrotoluene <=> 4-Hydroxylamino-2,6-dinitrotoluene. Trinitrotoluene + 2 NADH + 2 H+ <=> 4-Hydroxylamino-2,6-dinitrotoluene + 2 NAD+ + H2O (R08017, EC 1.-.-.-). Catalysed by N-ethylmaleimide reductase: SVA_1413.
  Trinitrotoluene <=> 2-Hydroxylamino-4,6-dinitrotoluene. Trinitrotoluene + 2 NADH + 2 H+ <=> 2-Hydroxylamino-4,6-dinitrotoluene + 2 NAD+ + H2O (R08042, EC 1.-.-.-). Catalysed by N-ethylmaleimide reductase: SVA_1413.
  5-Fluoromuconolactone <=> 2-Maleylacetate. 5-Fluoromuconolactone + H2O <=> 2-Maleylacetate + Hydrofluoric acid (R08120, EC 3.1.1.45). Catalysed by carboxymethylenebutenolidase: SVA_0296, SVA_1502.
  4-Fluoromuconolactone <=> 2-Maleylacetate. 4-Fluoromuconolactone + H2O <=> 2-Maleylacetate + Hydrofluoric acid (R08121, EC 3.1.1.45). Catalysed by carboxymethylenebutenolidase: SVA_0296, SVA_1502.
  2,3,5-Trichlorodienelactone <=> 2,3,5-Trichloromaleylacetate. 2,3,5-Trichlorodienelactone + H2O <=> 2,3,5-Trichloromaleylacetate (R09136, EC 3.1.1.45). Catalysed by carboxymethylenebutenolidase: SVA_0296, SVA_1502.
  3-Chloro-2-methyldienelactone <=> 3-Chloro-2-methylmaleylacetate. 3-Chloro-2-methyldienelactone + H2O <=> 3-Chloro-2-methylmaleylacetate (R09220, EC 3.1.1.45). Catalysed by carboxymethylenebutenolidase: SVA_0296, SVA_1502.
  2-Chloro-5-methyl-cis-dienelactone <=> 2-Chloro-5-methylmaleylacetate. 2-Chloro-5-methyl-cis-dienelactone + H2O <=> 2-Chloro-5-methylmaleylacetate (R09222, EC 3.1.1.45). Catalysed by carboxymethylenebutenolidase: SVA_0296, SVA_1502.
  Oxamate <=> Ammonia + Oxalate. Oxamate + H2O <=> Oxalate + Ammonia (R11617, EC 3.5.1.126). Catalysed by oxamate amidohydrolase: SVA_0806.

[Other genes on the map]
  SVA_1374: 2-methylisocitrate lyase [K03417; EC 4.1.3.30]

[Modules complete in this genome]
  Pentose phosphate pathway (Pentose phosphate cycle) (M00004)
  Pentose phosphate pathway, oxidative phase, glucose-6P => ribulose-5P (M00006)
  Pentose phosphate pathway, non-oxidative phase, fructose-6P => ribose-5P (M00007)
  Assimilatory nitrate reduction, nitrate => ammonia (M00531)
  Sulfur oxidation, SOX system, thiosulfate => sulfate (M00595)
  CAM (Crassulacean acid metabolism), light (M00169)
  Methylcitrate cycle (M00982)

[Related pathways]
  Glycolysis / Gluconeogenesis; Citrate cycle (TCA cycle); Pentose phosphate pathway; Fructose and mannose metabolism; Ascorbate and aldarate metabolism; Purine metabolism; Glycine, serine and threonine metabolism; Lysine biosynthesis; Lysine degradation; Tyrosine metabolism; Phenylalanine metabolism; Chlorocyclohexane and chlorobenzene degradation; Benzoate degradation; Fluorobenzoate degradation; Inositol phosphate metabolism; Pyruvate metabolism; Xylene degradation; Toluene degradation; Chloroalkane and chloroalkene degradation; Aminobenzoate degradation; Glyoxylate and dicarboxylate metabolism; Nitrotoluene degradation; Methane metabolism; Carbon fixation by Calvin cycle; Other carbon fixation pathways; Vitamin B6 metabolism; Nicotinate and nicotinamide metabolism; Pinene, camphor and geraniol degradation; Nitrogen metabolism; Sulfur metabolism; Caprolactam degradation
